Pathway: Mycolic acid biosynthesis - Pseudomonas brassicacearum DF41
KEGG pathway pbc00074
Organism: Pseudomonas brassicacearum DF41 (Prokaryotes > Bacteria > other Gammaproteobacteria > Pseudomonas)
Projected from a reference pathway through KEGG orthologs, so not all of it need apply to this organism.
Class: Metabolism > Lipid metabolism

## Reactions
* Malonyl-CoA + Acyl-carrier protein => Malonyl-[acyl-carrier protein]. Malonyl-CoA + Acyl-carrier protein <=> CoA + Malonyl-[acyl-carrier protein] (R01626, EC 2.3.1.39). Catalysed by [acyl-carrier-protein] S-malonyltransferase: CD58_21385.
* Apo-[acyl-carrier protein] => Acyl-carrier protein. CoA + Apo-[acyl-carrier protein] <=> Adenosine 3',5'-bisphosphate + Acyl-carrier protein (R01625, EC 2.7.8.7). Catalysed by enterobactin synthetase component D / holo-[acyl-carrier protein] synthase: CD58_22640.

## Other genes on the map
* CD58_02315: acyl carrier protein [K02078]
* CD58_02320: acyl carrier protein [K02078]
* CD58_21375: acyl carrier protein [K02078]
